Cardiolipin Biosynthesis CL(i-13:0/a-15:0/i-20:0/a-17:0) (SMP0055841, PW056758)

Organism: Homo sapiens
Category: Disease

Summary
Cardiolipin (CL) is an important component of the inner mitochondrial membrane where it constitutes about 20% of the total lipid composition. It is essential for the optimal function of numerous enzymes that are involved in mitochondrial energy metabolism. (Wikipedia) Cardiolipin biosynthesis occurs mainly in the mitochondria, but there also exists an alternative synthesis route for CDP-diacylglycerol that takes place in the endoplasmic reticulum. This second route may supplement this pathway. All membrane-localized enzymes are coloured dark green in the image. First, dihydroxyacetone phosphate (or glycerone phosphate) from glycolysis is used by the cytosolic enzyme glycerol-3-phosphate dehydrogenase [NAD(+)] to synthesize sn-glycerol 3-phosphate. Second, the mitochondrial outer membrane enzyme glycerol-3-phosphate acyltransferase esterifies an acyl-group to the sn-1 position of sn-glycerol 3-phosphate to form 1-acyl-sn-glycerol 3-phosphate (lysophosphatidic acid or LPA). Third, the enzyme 1-acyl-sn-glycerol-3-phosphate acyltransferase converts LPA into phosphatidic acid (PA or 1,2-diacyl-sn-glycerol 3-phosphate) by esterifying an acyl-group to the sn-2 position of the glycerol backbone. PA is then transferred to the inner mitochondrial membrane to continue cardiolipin synthesis. Fourth, magnesium-dependent phosphatidate cytidylyltransferase catalyzes the conversion of PA into CDP-diacylglycerol. Fifth, CDP-diacylglycerol--glycerol-3-phosphate 3-phosphatidyltransferase synthesizes phosphatidylglycerophosphate (PGP). Sixth, phosphatidylglycerophosphatase and protein-tyrosine phosphatase dephosphorylates PGP to form phosphatidylglycerol (PG). Last, cardiolipin synthase catalyzes the synthesis of cardiolipin by transferring a phosphatidyl group from a second CDP-diacylglycerol to PG. It requires a divalent metal cation cofactor. Newly synthesized cardiolipins undergo remodeling, a process carried out by the enzyme tafazzin. A mutated tafazzin gene disrupts this post-synthetic remodeling and causes Barth syndrome (BTHS), an X-linked human disease (PMID: 16973164). BTHS patients seem to lack acyl specificity and consequently, many potential cardiolipin species can exist (PMID: 16226238).

Proteins
Phosphatidate cytidylyltransferase 2 (CDS2, O95674); Cardiolipin synthase (CRLS1, Q9UJA2); CDP-diacylglycerol--glycerol-3-phosphate 3-phosphatidyltransferase, mitochondrial (PGS1, Q32NB8); Glycerol-3-phosphate acyltransferase 1, mitochondrial (GPAM, Q9HCL2); Glycerol-3-phosphate dehydrogenase [NAD(+)], cytoplasmic (GPD1, P21695); Phosphatidylglycerophosphatase and protein-tyrosine phosphatase 1 (PTPMT1, Q8WUK0); 1-acyl-sn-glycerol-3-phosphate acyltransferase epsilon (AGPAT5, Q9NUQ2)

Metabolites
Anteisopentadecanoyl-CoA; CDP-DG(i-13:0/a-15:0); CDP-DG(i-20:0/a-17:0); CL(i-13:0/a-15:0/i-20:0/a-17:0); Coenzyme A; Cytidine monophosphate; Cytidine triphosphate; Dihydroxyacetone phosphate; Glycerol 3-phosphate; Hydrogen Ion; Isotridecanoyl-CoA; LPA(i-13:0/0:0); NAD; NADH; PA(i-13:0/a-15:0); PG(i-13:0/a-15:0); PGP(i-13:0/a-15:0); Phosphate; Pyrophosphate; Water

Reactions and transport
1. NADH + Dihydroxyacetone phosphate + Hydrogen Ion => NAD + Glycerol 3-phosphate; catalyst: Glycerol-3-phosphate dehydrogenase [NAD(+)], cytoplasmic (GPD1)
2. Isotridecanoyl-CoA + Glycerol 3-phosphate => Coenzyme A + LPA(i-13:0/0:0); catalyst: Glycerol-3-phosphate acyltransferase 1, mitochondrial (GPAM)
3. LPA(i-13:0/0:0) + Anteisopentadecanoyl-CoA => Coenzyme A + PA(i-13:0/a-15:0); catalyst: 1-acyl-sn-glycerol-3-phosphate acyltransferase epsilon (AGPAT5)
4. Cytidine triphosphate + PA(i-13:0/a-15:0) => CDP-DG(i-13:0/a-15:0) + Pyrophosphate; catalyst: Phosphatidate cytidylyltransferase 2 (CDS2); EC 2.7.7.41
5. CDP-DG(i-13:0/a-15:0) + Glycerol 3-phosphate => PGP(i-13:0/a-15:0) + Cytidine monophosphate; catalyst: CDP-diacylglycerol--glycerol-3-phosphate 3-phosphatidyltransferase, mitochondrial (PGS1); EC 2.7.8.5
6. PGP(i-13:0/a-15:0) + Water => PG(i-13:0/a-15:0) + Phosphate; catalyst: Phosphatidylglycerophosphatase and protein-tyrosine phosphatase 1 (PTPMT1)
7. CDP-DG(i-20:0/a-17:0) + PG(i-13:0/a-15:0) => Cytidine monophosphate + CL(i-13:0/a-15:0/i-20:0/a-17:0); catalyst: Cardiolipin synthase (CRLS1)

Linked pathways
Glycolysis via Dihydroxyacetone phosphate

References
PMID 16678169, PMID 21173190, PMID 22409430, PMID 18238778, PMID 16460752, PMID 24549054, PMID 7772607, PMID 14702039, PMID 17974005